Corynebacterium_SEED_model (zhangxinyuya/iCZ870): Terpenoid backbone biosynthesis
Organism: an organism or community that the file does not name
13 reactions and 10 genes.
The model file names no subsystems; reactions are grouped by the subsystem or pathway that their identifiers have in BiGG, VMH, KEGG or MetaCyc, so a group may be only a fragment of its pathway.

1. dimethyallyl diphosphate:NADP+ oxidoreductase, EC 1.17.1.2
   NADPH + H+ + 1-Hydroxy-2-methyl-2-butenyl 4-diphosphate => H2O + NADP + DMAPP  (cytosol_0)
   Genes: fig|6666666.1394842.peg.1162

2. Isopentenyl-diphosphate delta3-delta2-isomerase, EC 5.3.3.2
   Isopentenyldiphosphate <=> DMAPP  (cytosol_0)
   Genes: fig|6666666.1394842.peg.2332

3. Dimethylallyl-diphosphate:isopentenyl-diphosphate, EC 2.5.1.1
   Isopentenyldiphosphate + DMAPP => PPi + H+ + Geranyldiphosphate  (cytosol_0)
   Genes: unknown genes and (fig|6666666.1394842.peg.703 or fig|6666666.1394842.peg.2203) and unknown gene

4. Geranyl-diphosphate:isopentenyl-diphosphate geranyltrans-transferase, EC 2.5.1.10
   Isopentenyldiphosphate + Geranyldiphosphate => PPi + H+ + Farnesyldiphosphate  (cytosol_0)
   Genes: fig|6666666.1394842.peg.549 or unknown genes and (fig|6666666.1394842.peg.2203 or fig|6666666.1394842.peg.703))

5. trans trans Farnesyl diphosphate isopentenyl diphosphate farnesyltranstransferase, EC 2.5.1.29
   Isopentenyldiphosphate + Farnesyldiphosphate => PPi + H+ + Geranylgeranyl diphosphate  (cytosol_0)
   Genes: fig|6666666.1394842.peg.549 or (fig|6666666.1394842.peg.703 or fig|6666666.1394842.peg.2203) or fig|6666666.1394842.peg.701

6. Undecaprenyl diphosphate synthase, EC 2.5.1.31
   8 Isopentenyldiphosphate + Farnesyldiphosphate => 8 PPi + 8 H+ + Bactoprenyl diphosphate  (cytosol_0)
   Genes: unknown gene

7. 1-Deoxy-D-xylulose-5-phosphate isomeroreductase, EC 1.1.1.267
   NADP + 2-C-methyl-D-erythritol4-phosphate <=> NADPH + H+ + 1-deoxy-D-xylulose5-phosphate  (cytosol_0)
   Genes: fig|6666666.1394842.peg.1960

8. 1-hydroxy-2-methyl-2-(E)-butenyl 4-diphosphate reductase (dmpp), EC 1.17.1.2
   NADH + H+ + 1-Hydroxy-2-methyl-2-butenyl 4-diphosphate => H2O + NAD + DMAPP  (cytosol_0)
   Genes: fig|6666666.1394842.peg.1162

9. isopentenyl diphosphate NAD plus oxidoreductase, EC 1.17.1.2
   NADH + H+ + 1-Hydroxy-2-methyl-2-butenyl 4-diphosphate => H2O + NAD + Isopentenyldiphosphate  (cytosol_0)
   Genes: fig|6666666.1394842.peg.1162

10. CTP: 2-C-Methyl-D-erythritol 4-phosphate cytidylyltransferase, EC 2.7.7.60
   CTP + 2-C-methyl-D-erythritol4-phosphate <=> PPi + 4--cytidine5-diphospho-2-C-methyl-D-erythritol  (cytosol_0)
   Genes: fig|6666666.1394842.peg.2800

11. ATP 4 Cytidine 5 diphospho 2 C methyl D erythritol 2 phosphotransferase, EC 2.7.1.148
   ATP + 4--cytidine5-diphospho-2-C-methyl-D-erythritol <=> ADP + H+ + 2-phospho-4--cytidine5-diphospho-2-C-methyl-D-erythritol  (cytosol_0)
   Genes: fig|6666666.1394842.peg.1001

12. 2 Phospho 4 cytidine 5 diphospho 2 C methyl D erythritol CMP lyase cyclizing, EC 4.6.1.12
   2-phospho-4--cytidine5-diphospho-2-C-methyl-D-erythritol <=> CMP + 2-C-methyl-D-erythritol2-4-cyclodiphosphate  (cytosol_0)
   Genes: fig|6666666.1394842.peg.2799

13. isopentenyl-diphosphate:NAD(P)+ oxidoreductase, EC 1.17.1.2
   NADPH + H+ + 1-Hydroxy-2-methyl-2-butenyl 4-diphosphate => H2O + NADP + Isopentenyldiphosphate  (cytosol_0)
   Genes: fig|6666666.1394842.peg.1162